Drug metabolism - cytochrome P450 in Lactiplantibacillus plantarum
Subsystem of Lactobacillus plantarum strain CAUH2 (Tjmoutinho/Lactobacillus), a genome-scale metabolic model of Lactiplantibacillus plantarum. It holds 3 reactions and 5 genes.
The model file names no subsystems; reactions are grouped by the subsystem or pathway that their identifiers have in BiGG, VMH, KEGG or MetaCyc, so a group may be only a fragment of its pathway.

1. 4-hydroxy-5-phenyltetrahydro-1,3-oxazin-2-one:NAD+ oxidoreductase (rxn11838_c), EC 1.1.1.1
   NAD + 4-Hydroxy-5-phenyltetrahydro-1,3-oxazin-2-one <-> NADH + H+ + 5-Phenyl-1,3-oxazinane-2,4-dione  (cytosol)
   Genes: 1590_._195_._peg_._1447 or 1590_._195_._peg_._2472 or 1590_._195_._peg_._2629 or 1590_._195_._peg_._291 or 1590_._195_._peg_._3143

2. alcophosphamide:NAD+ oxidoreductase (rxn11809_c), EC 1.1.1.1
   NADH + H+ + Aldophosphamide <-> NAD + Alcophosphamide  (cytosol)
   Genes: 1590_._195_._peg_._1447 or 1590_._195_._peg_._2472 or 1590_._195_._peg_._2629 or 1590_._195_._peg_._291 or 1590_._195_._peg_._3143

3. 2-phenyl-1,3-propanediol monocarbamate:NAD+ oxidoreductase (rxn11834_c), EC 1.1.1.1
   NAD + 2-Phenyl-1,3-propanediol monocarbamate <-> NADH + H+ + 3-Carbamoyl-2-phenylpropionaldehyde  (cytosol)
   Genes: 1590_._195_._peg_._1447 or 1590_._195_._peg_._2472 or 1590_._195_._peg_._2629 or 1590_._195_._peg_._291 or 1590_._195_._peg_._3143

Genes: 1590_._195_._peg_._1447, 1590_._195_._peg_._2472, 1590_._195_._peg_._2629, 1590_._195_._peg_._291, 1590_._195_._peg_._3143